One subsystem of Shewanella_baltica_S32_bc27_testmultiplegenomes (TheMEMOLab/SalmonMicrobialGenomeAtlas_SMGA), a genome-scale metabolic model of Shewanella baltica: 5 reactions and 4 genes.
The model file names no subsystems; reactions are grouped by the subsystem or pathway that their identifiers have in BiGG, VMH, KEGG or MetaCyc, so a group may be only a fragment of its pathway.

1. GTP 7 8 8 9 dihydrolase, EC 3.5.4.16
   H2O + GTP → H+ + Formate + 2-Amino-4-hydroxy-6-(erythro-1,2,3-trihydroxypropyl)dihydropteridine triphosphate  (cytosol)
   Genes: Shewanella_baltica_S32_bc27__testmultiplegenomes.RAST.CDS.397

2. 1 4 dihydroxy 2 naphthoate octaprenyltransferase, EC 2.5.1.74
   1,4-Dihydroxy-2-naphthoate + All-trans-Octaprenyl diphosphate → Diphosphate + CO2 + 2-Demethylmenaquinol 8  (cytosol)
   Genes: Shewanella_baltica_S32_bc27__testmultiplegenomes.RAST.CDS.3001

3. ADOMET DMK METHYLTRANSFER RXNc, EC 2.1.1.163
   S-Adenosyl-L-methionine + 2-Demethylmenaquinol 8 ⇌ H+ + S-Adenosyl-L-homocysteine + Menaquinol 8  (cytosol)
   Genes: Shewanella_baltica_S32_bc27__testmultiplegenomes.RAST.CDS.4006

4. 5 demethylubiquinone 8 methyltransferase, EC 2.1.1.64
   S-Adenosyl-L-methionine + 2-Octaprenyl-3-methyl-5-hydroxy-6-methoxy-1,4-benzoquinol ⇌ H+ + S-Adenosyl-L-homocysteine + Ubiquinol-8  (cytosol)
   Genes: Shewanella_baltica_S32_bc27__testmultiplegenomes.RAST.CDS.2383

5. 2 OCTAPRENYL METHOXY BENZOQ METH RXNc, EC 2.1.1.201
   S-Adenosyl-L-methionine + 2-Octaprenyl-6-methoxy-1,4-benzoquinol ⇌ H+ + S-Adenosyl-L-homocysteine + 2-Octaprenyl-3-methyl-6-methoxy- 1,4-benzoquinol  (cytosol)
   Genes: Shewanella_baltica_S32_bc27__testmultiplegenomes.RAST.CDS.4006

Subsystem: superpathway of chorismate metabolism